34073.0 (lanl/friendlyNets): Purine metabolism
Organism: Variovorax paradoxus
69 reactions and 69 genes.
The model file names no subsystems; reactions are grouped by the subsystem or pathway that their identifiers have in BiGG, VMH, KEGG or MetaCyc, so a group may be only a fragment of its pathway.

1. XTP pyrophosphohydrolase (rxn01962_c0), EC 3.6.1.-, 3.6.1.19, 3.6.1.66
   XTP + H2O => XMP + PPi + 2 H+  (cytosol)
   Genes: UKI06612.1

2. Xanthosine-5'-phosphate:L-glutamine amido-ligase (AMP-forming) (rxn00917_c0), EC 6.3.5.2
   H2O + ATP + L-Glutamine + XMP => PPi + AMP + L-Glutamate + 3 H+ + GMP  (cytosol)
   Genes: UKI11645.1 or UKI11645.1

3. inosine-5'-phosphate:NADP+ oxidoreductase (aminating) (rxn00837_c0), EC 1.6.6.8, 1.7.1.7
   GMP + NADPH + 2 H+ => NADP + NH3 + IMP  (cytosol)
   Genes: UKI10355.1

4. IMP:L-aspartate ligase (GDP-forming) (rxn00838_c0), EC 6.3.4.4
   GTP + L-Aspartate + IMP => Phosphate + GDP + 2 H+ + Adenylosuccinate  (cytosol)
   Genes: UKI05312.1

5. N6-(1,2-dicarboxyethyl)AMP AMP-lyase (fumarate-forming) (rxn00800_c0), EC 4.3.2.2
   Adenylosuccinate <=> AMP + Fumarate  (cytosol)
   Genes: UKI08928.1 or UKI08928.1 or UKI09323.1

6. 1-(5'-Phosphoribosyl)-5-amino-4-(N-succinocarboxamide)-imidazole AMP-lyase (rxn03136_c0), EC 4.3.2.2
   SAICAR <=> H+ + Fumarate + AICAR  (cytosol)
   Genes: UKI08928.1 or UKI09323.1

7. 10-Formyltetrahydrofolate:5'-phosphoribosyl-5-amino-4-imidazolecarboxamide formyltransferase (rxn03137_c0), EC 2.1.2.3
   10-Formyltetrahydrofolate + AICAR <=> Tetrahydrofolate + FAICAR  (cytosol)
   Genes: UKI06838.1

8. 10-Formyltetrahydrofolate:5'-phosphoribosylglycinamide formyltransferase (rxn03004_c0), EC 2.1.2.2
   10-Formyltetrahydrofolate + GAR <=> H+ + Tetrahydrofolate + N-Formyl-GAR  (cytosol)
   Genes: UKI10084.1

9. 5'-Phosphoribosylformylglycinamide:L-glutamine amido-ligase (ADP-forming) (rxn03084_c0), EC 6.3.5.3
   H2O + ATP + L-Glutamine + N-Formyl-GAR => ADP + Phosphate + L-Glutamate + H+ + 5'-Phosphoribosylformylglycinamidine  (cytosol)
   Genes: UKI11890.1 and UKI11890.1

10. 2-(Formamido)-N1-(5-phosphoribosyl)acetamidine cyclo-ligase (ADP-forming) (rxn02937_c0), EC 6.3.3.1
   5'-Phosphoribosylformylglycinamidine + ATP => AIR + ADP + Phosphate + H+  (cytosol)
   Genes: UKI10298.1

11. 5-amino-1-(5-phospho-D-ribosyl)imidazole:carbon-dioxide ligase (ADP-forming) (rxn05114_c0), EC 6.3.4.18
   ATP + H2CO3 + AIR => ADP + Phosphate + H+ + 5-phosphoribosyl-5-carboxyaminoimidazole  (cytosol)
   Genes: UKI07419.1

12. 5-carboxyamino-1-(5-phospho-D-ribosyl)imidazole carboxymutase (rxn05115_c0), EC 5.4.99.18
   5-phosphoribosyl-5-carboxyaminoimidazole <=> 5'-Phosphoribosyl-4-carboxy-5-aminoimidazole  (cytosol)
   Genes: UKI07420.1

13. 1-(5-Phosphoribosyl)-5-amino-4-carboxyimidazole:L-aspartate ligase (ADP-forming) (rxn03147_c0), EC 6.3.2.6
   5'-Phosphoribosyl-4-carboxy-5-aminoimidazole + ATP + L-Aspartate => SAICAR + ADP + Phosphate + H+  (cytosol)
   Genes: UKI07423.1

14. IMP 1,2-hydrolase (decyclizing) (rxn00832_c0), EC 2.1.2.3, 3.5.4.10
   H2O + IMP <=> FAICAR  (cytosol)
   Genes: UKI06838.1

15. Inosine 5'-monophosphate phosphohydrolase (rxn00831_c0), EC 3.1.3.5, 3.1.3.99
   H2O + IMP => Inosine + Phosphate  (cytosol)
   Genes: UKI05904.1 or UKI09838.1 or UKI10581.1 or UKI05229.1

16. Inosine ribohydrolase (rxn01299_c0), EC 3.2.2.1, 3.2.2.2, 3.2.2.8
   H2O + Inosine <=> D-Ribose + HYXN  (cytosol)
   Genes: UKI06038.1 or UKI09539.1 or UKI08602.1

17. Xanthosine ribohydrolase (rxn01545_c0), EC 3.2.2.1, 3.2.2.8
   Xanthosine + H2O <=> D-Ribose + XAN  (cytosol)
   Genes: UKI06038.1 or UKI09539.1 or UKI08602.1

18. Guanosine ribohydrolase (rxn01226_c0), EC 3.2.2.1, 3.2.2.8
   H2O + Guanosine <=> D-Ribose + Guanine  (cytosol)
   Genes: UKI06038.1 or UKI09539.1 or UKI08602.1

19. GMP:diphosphate 5-phospho-alpha-D-ribosyltransferase (rxn00915_c0), EC 2.4.2.22, 2.4.2.7, 2.4.2.8
   Guanine + PRPP => PPi + H+ + GMP  (cytosol)
   Genes: UKI05311.1

20. Guanosine 5'-monophosphate phosphohydrolase (rxn00913_c0), EC 3.1.3.5
   H2O + GMP => Guanosine + Phosphate  (cytosol)
   Genes: UKI05229.1 or UKI09838.1 or UKI10581.1 or UKI05904.1

21. ATP:GMP phosphotransferase (rxn00239_c0), EC 2.7.4.8
   ATP + H+ + GMP <=> ADP + GDP  (cytosol)
   Genes: UKI06617.1

22. Guanine aminohydrolase (rxn01225_c0), EC 3.5.4.3
   H2O + H+ + Guanine => NH3 + XAN  (cytosol)
   Genes: UKI07834.1 or UKI09599.1 or UKI09835.1

23. hypoxanthine:NAD+ oxidoreductase (rxn01297_c0), EC 1.17.1.4
   HYXN + H2O + NAD <=> XAN + NADH + H+  (cytosol)
   Genes: UKI07562.1 or UKI07903.1 or UKI07904.1 or UKI07904.1

24. xanthine:NAD+ oxidoreductase (rxn01522_c0), EC 1.1.1.204, 1.17.1.4
   H2O + NAD + XAN => Urate + NADH + H+  (cytosol)
   Genes: (UKI07903.1 and UKI07904.1 and UKI07904.1) or UKI07562.1

25. XMP:pyrophosphate phosphoribosyltransferase (rxn01544_c0), EC 2.4.2.22, 2.4.2.8
   PRPP + XAN => PPi + H+ + XMP  (cytosol)
   Genes: UKI05311.1

26. Xanthosine 5'-phosphate phosphohydrolase (rxn01961_c0), EC 3.1.3.5
   H2O + XMP => Phosphate + Xanthosine  (cytosol)
   Genes: UKI05229.1 or UKI09838.1 or UKI10581.1 or UKI05904.1

27. IMP:NAD+ oxidoreductase (rxn00834_c0), EC 1.1.1.205
   H2O + NAD + IMP <=> NADH + H+ + XMP  (cytosol)
   Genes: UKI11642.1

28. guanosine-3',5'-bis(diphosphate) 3'-diphosphohydrolase (rxn00242_c0), EC 3.1.7.2
   Guanosine 3',5'-bis(diphosphate) + H2O => PPi + GDP  (cytosol)
   Genes: UKI04946.1 or UKI06619.1

29. ATP:AMP phosphotransferase (rxn00097_c0), EC 2.7.4.3
   ATP + AMP + H+ <=> 2 ADP  (cytosol)
   Genes: UKI11504.1

30. (S)(+)-Allantoin racemase (rxn02761_c0), EC 5.1.99.3
   Allantoin <=> (R)-Allantoin  (cytosol)
   Genes: UKI10561.1

31. allantoin racemase (rxn39434_c0), EC 5.1.99.3
   (S)-(+)-allantoin <=> (R)-Allantoin  (cytosol)
   Genes: UKI10561.1

32. AMP phosphoribohydrolase (rxn00131_c0), EC 3.2.2.4
   H2O + AMP <=> ribose-5-phosphate + Adenine  (cytosol)
   Genes: UKI07232.1

33. 2'-Deoxyguanosine 5'-monophosphate phosphohydrolase (rxn01445_c0), EC 3.1.3.5
   dGMP + H2O => Deoxyguanosine + Phosphate  (cytosol)
   Genes: UKI05229.1 or UKI09838.1 or UKI10581.1 or UKI05904.1

34. dGTP triphosphohydrolase (rxn01352_c0), EC 3.1.5.1
   H2O + dGTP <=> Deoxyguanosine + Triphosphate  (cytosol)
   Genes: UKI09927.1

35. 5-phosphoribosylamine:diphosphate phospho-alpha-D-ribosyltransferase (glutamate-amidating) (rxn00790_c0), EC 2.4.2.14
   H2O + L-Glutamine + PRPP => 5-Phosphoribosylamine + PPi + L-Glutamate + H+  (cytosol)
   Genes: UKI06134.1

36. 5-Phospho-D-ribosylamine:glycine ligase (ADP-forming) (rxn02895_c0), EC 6.3.4.13
   ATP + Glycine + 5-Phosphoribosylamine => ADP + Phosphate + H+ + GAR  (cytosol)
   Genes: UKI11552.1

37. ATP:GDP phosphotransferase (rxn00237_c0), EC 2.7.4.6
   ATP + GDP <=> ADP + GTP  (cytosol)
   Genes: UKI05327.1

38. Adenosine 5'-monophosphate phosphohydrolase (rxn00132_c0), EC 3.1.3.5
   H2O + AMP => Adenosine + Phosphate  (cytosol)
   Genes: UKI05904.1 or UKI09838.1 or UKI10581.1

39. Adenosine aminohydrolase (rxn01137_c0), EC 3.5.4.4
   H2O + H+ + Adenosine => NH3 + Inosine  (cytosol)
   Genes: UKI07882.1 or UKI06036.1

40. P1,P4-bis(5'-adenosyl)-tetraphosphate nucleotidebisphosphohydrolase (rxn00095_c0), EC 3.6.1.41
   AppppA + H2O => 2 ADP  (cytosol)
   Genes: UKI07812.1

41. ATP:(d)GMP phosphotransferase (rxn01509_c0), EC 2.7.4.12, 2.7.4.8
   ATP + H+ + dGMP <=> ADP + dGDP  (cytosol)
   Genes: UKI06617.1

42. dGTP:pyruvate 2-O-phosphotransferase (rxn01354_c0), EC 2.7.1.40
   dGTP + Pyruvate <=> dGDP + Phosphoenolpyruvate + H+  (cytosol)
   Genes: UKI07428.1

43. dATP:pyruvate 2-O-phosphotransferase (rxn00840_c0), EC 2.7.1.40
   Pyruvate + dATP <=> Phosphoenolpyruvate + H+ + dADP  (cytosol)
   Genes: UKI07428.1

44. ATP:dAMP phosphotransferase (rxn01127_c0), EC 2.7.4.11, 2.7.4.3
   dAMP + ATP + H+ <=> ADP + dADP  (cytosol)
   Genes: UKI11504.1

45. ATP:dADP phosphotransferase (rxn00839_c0), EC 2.7.4.6
   ATP + dADP <=> ADP + dATP  (cytosol)
   Genes: UKI05327.1

46. ATP:dGDP phosphotransferase (rxn01353_c0), EC 2.7.4.6
   ATP + dGDP <=> ADP + dGTP  (cytosol)
   Genes: UKI05327.1

47. ATP:IDP phosphotransferase (rxn00515_c0), EC 2.7.4.6
   IDP + ATP <=> ADP + ITP  (cytosol)
   Genes: UKI05327.1

48. Inosine 5'-triphosphate pyrophosphohydrolase (rxn00514_c0), EC 3.6.1.-, 3.6.1.19, 3.6.1.8
   ITP + H2O => IMP + PPi + 2 H+  (cytosol)
   Genes: UKI06612.1

49. ADPribose ribophosphohydrolase (rxn00775_c0), EC 3.6.1.-, 3.6.1.13, 3.6.1.21
   ADPribose + H2O => AMP + 2 H+ + ribose-5-phosphate  (cytosol)
   Genes: UKI07285.1 or UKI10914.1

50. 2'-Deoxyadenosine 5'-diphosphate:oxidized-thioredoxin 2'-oxidoreductase (rxn05231_c0), EC 1.17.4.1
   ADP + trdrd => H2O + dADP + trdox  (cytosol)
   Genes: UKI09680.1 or UKI09681.1

51. ATP:sulfate adenylyltransferase (rxn00379_c0), EC 2.7.7.4
   ATP + Sulfate => PPi + APS  (cytosol)
   Genes: UKI05124.1 or UKI05123.1

52. GTP:pyruvate 2-O-phosphotransferase (rxn00304_c0), EC 2.7.1.40
   Pyruvate + GTP => GDP + Phosphoenolpyruvate + H+  (cytosol)
   Genes: UKI07428.1

53. ATP:GTP 3'-diphosphotransferase (rxn00303_c0), EC 2.7.6.5
   ATP + GTP => Guanosine 5'-triphosphate,3'-diphosphate + AMP + 2 H+  (cytosol)
   Genes: UKI04946.1 or UKI06619.1 or UKI11865.1

54. ATP diphosphate-lyase (cyclizing; 3',5'-cyclic-AMP-forming) (rxn00065_c0), EC 4.6.1.1
   ATP => PPi + H+ + cAMP  (cytosol)
   Genes: UKI08530.1 or UKI05133.1 or UKI08844.1 or UKI11667.1 or UKI08909.1 or UKI06727.1 or UKI08458.1

55. Adenosine 3',5'-phosphate 5'-nucleotidohydrolase (rxn00140_c0), EC 3.1.4.17, 3.1.4.53
   cAMP + H2O <=> AMP + H+  (cytosol)
   Genes: UKI10070.1

56. Urea amidohydrolase (rxn00101_c0), EC 3.5.1.5
   H2O + 2 H+ + Urea => CO2 + 2 NH3  (cytosol)
   Genes: (UKI06517.1 and UKI06516.1 and UKI06514.1) or (UKI06520.1 and UKI08055.1 and UKI06519.1 and UKI06518.1)

57. 2',3'-Cyclic AMP 3'-nucleotidohydrolase (rxn02521_c0), EC 3.1.4.16
   2',3'-Cyclic AMP + H2O => 3'-AMP + H+  (cytosol)
   Genes: UKI06344.1

58. 2',3'-Cyclic GMP 3'-nucleotidohydrolase (rxn03483_c0), EC 3.1.4.16
   2',3'-Cyclic GMP + H2O => Gp + H+  (cytosol)
   Genes: UKI06344.1

59. GTP phosphohydrolase (vesicle-releasing) (rxn00241_c0), EC 3.6.1.15, 3.6.1.5, 3.6.5.1
   H2O + GTP => Phosphate + GDP + H+  (cytosol)
   Genes: UKI10313.1

60. 2'-Deoxyadenosine 5'-monophosphate phosphohydrolase (rxn01507_c0), EC 3.1.3.5
   H2O + dAMP => Deoxyadenosine + Phosphate  (cytosol)
   Genes: UKI05904.1 or UKI09838.1 or UKI10581.1 or UKI05229.1

61. Deoxyadenosine aminohydrolase (rxn01858_c0), EC 3.5.4.4
   H2O + H+ + Deoxyadenosine => Deoxyinosine + NH3  (cytosol)
   Genes: UKI07882.1 or UKI06036.1

62. 2'-Deoxyguanosine 5'-diphosphate:oxidized-thioredoxin 2'-oxidoreductase (rxn05233_c0), EC 1.17.4.1
   GDP + trdrd => H2O + dGDP + trdox  (cytosol)
   Genes: UKI09680.1 or UKI09681.1 or UKI05217.1

63. 5-Hydroxyisourate amidohydrolase (rxn04453_c0), EC 3.5.2.17
   5-Hydroxyisourate + H2O => 5-Hydroxy-2-oxo-4-ureido-2,5-dihydro-1H-imidazole-5-carboxylate + H+  (cytosol)
   Genes: UKI08101.1

64. 5-hydroxy-2-oxo-4-ureido-2,5-dihydro-1H-imidazole-5-carboxylate carboxy-lyase [(S)-allantoin-forming] (rxn24134_c0), EC 4.1.1.97
   H+ + 5-Hydroxy-2-oxo-4-ureido-2,5-dihydro-1H-imidazole-5-carboxylate => CO2 + (S)-(+)-allantoin  (cytosol)
   Genes: UKI08098.1

65. rxn04457 (rxn04457_c0)
   5-Hydroxy-2-oxo-4-ureido-2,5-dihydro-1H-imidazole-5-carboxylate => CO2 + (R)-Allantoin  (cytosol)

66. allantoate amidinohydrolase (decarboxylating) (rxn01747_c0), EC 3.5.3.9
   Allantoate + H2O + 2 H+ => CO2 + NH3 + Ureidoglycine  (cytosol)
   Genes: UKI08098.1

67. Ureidoglycine aminohydrolase (rxn03842_c0), EC 3.5.3.-, 3.5.3.26
   Ureidoglycine + H2O <=> Ureidoglycolate + NH3  (cytosol)
   Genes: UKI08098.1

68. ATP:dIDP phosphotransferase (rxn02517_c0), EC 2.7.4.6
   dIDP + ATP <=> ADP + dITP  (cytosol)
   Genes: UKI05327.1

69. 2'-Deoxyinosine-5'-triphosphate pyrophosphohydrolase (rxn02518_c0), EC 3.6.1.-, 3.6.1.19
   dITP + H2O => dIMP + PPi + 2 H+  (cytosol)
   Genes: UKI06612.1